One subsystem of SRR9275469.asm1 (Gibbons-Lab/2021_microbiome_course_data), a genome-scale metabolic model of an organism or community that the file does not name: 5 reactions and 5 genes.
The model file names no subsystems; reactions are grouped by the subsystem or pathway that their identifiers have in BiGG, VMH, KEGG or MetaCyc, so a group may be only a fragment of its pathway.

1. Dihydrodipicolinate reductase (NADH) reversible, EC 1.3.1.26
   2,3-Dihydrodipicolinate + H+ + NADH => NAD+ + 2,3,4,5-Tetrahydrodipicolinate  (cytosol)
   Genes: k141_58_111

2. L-2,3,4,5-tetrahydrodipicolinate N2-acetyltransferase, EC 2.3.1.-, 2.3.1.89
   Acetyl-CoA + H2O + 2,3,4,5-Tetrahydrodipicolinate <=> CoA + N-Acetyl-L-2-amino-6-oxopimelate  (cytosol)
   Genes: k141_52_5 or k141_65_79

3. E N-acetyl-L,L-diaminopimelate aminotransferase, EC 2.6.1.-
   L-Glutamate + N-Acetyl-L-2-amino-6-oxopimelate <=> 2-Oxoglutarate + N6-Acetyl-LL-2,6-diaminoheptanedioate  (cytosol)
   Genes: k141_76_31

4. AACT
   Acetyl-CoA + 2-Oxoglutarate + H2O + 2 H+ <=> CoA + 2 Hydroxybutane 1 2 4 tricarboxylate C7H7O7  (cytosol)
   Genes: k141_32_87

5. HICITD
   Homoisocitrate C7H7O7 + NAD+ <=> 2 Oxoadipate + CO2 + 3 H+ + NADH  (cytosol)
   Genes: k141_32_87

Genes: k141_32_87, k141_76_31, k141_58_111, k141_52_5, k141_65_79

Subsystem: Lysine biosynthesis